A KEGG organism pathway
Organism: Marinobacterium sediminicola (Prokaryotes > Bacteria > other Gammaproteobacteria > Marinobacterium)
Derived from the reference map by orthology, which does not show that the pathway is active here.

## Reaction sequence 1
1. D-Fructose 6-phosphate => D-Glucosamine 6-phosphate. L-Glutamine + D-Fructose 6-phosphate <=> L-Glutamate + D-Glucosamine 6-phosphate (R00768, EC 2.6.1.16). Catalysed by glutamine---fructose-6-phosphate transaminase (isomerizing): glmS (LN244_16290).
2. D-Glucosamine 6-phosphate => alpha-D-Glucosamine 1-phosphate. alpha-D-Glucosamine 1-phosphate <=> D-Glucosamine 6-phosphate (R02060, EC 5.4.2.10). Catalysed by phosphoglucosamine mutase: glmM (LN244_14680).
3. alpha-D-Glucosamine 1-phosphate => N-Acetyl-alpha-D-glucosamine 1-phosphate. Acetyl-CoA + alpha-D-Glucosamine 1-phosphate <=> CoA + N-Acetyl-alpha-D-glucosamine 1-phosphate (R05332, EC 2.3.1.157). Catalysed by bifunctional UDP-N-acetylglucosamine pyrophosphorylase / glucosamine-1-phosphate N-acetyltransferase: glmU (LN244_16295).
4. N-Acetyl-alpha-D-glucosamine 1-phosphate => UDP-N-acetyl-alpha-D-glucosamine. UTP + N-Acetyl-alpha-D-glucosamine 1-phosphate <=> Diphosphate + UDP-N-acetyl-alpha-D-glucosamine (R00416, EC 2.7.7.23). Catalysed by bifunctional UDP-N-acetylglucosamine pyrophosphorylase / glucosamine-1-phosphate N-acetyltransferase: glmU.
5. UDP-N-acetyl-alpha-D-glucosamine => UDP-N-acetyl-3-(1-carboxyvinyl)-D-glucosamine. Phosphoenolpyruvate + UDP-N-acetyl-alpha-D-glucosamine <=> UDP-N-acetyl-3-(1-carboxyvinyl)-D-glucosamine + Orthophosphate (R00660, EC 2.5.1.7). Catalysed by UDP-N-acetylglucosamine 1-carboxyvinyltransferase: murA (LN244_13320).
6. UDP-N-acetyl-3-(1-carboxyvinyl)-D-glucosamine => UDP-N-acetylmuramate. UDP-N-acetylmuramate + NAD+ <=> UDP-N-acetyl-3-(1-carboxyvinyl)-D-glucosamine + NADH + H+ (R03191, EC 1.3.1.98). Catalysed by UDP-N-acetylmuramate dehydrogenase: murB (LN244_08885). Alternatively: UDP-N-acetylmuramate + NADP+ <=> UDP-N-acetyl-3-(1-carboxyvinyl)-D-glucosamine + NADPH + H+ (R03192, EC 1.3.1.98). Catalysed by UDP-N-acetylmuramate dehydrogenase: murB.

## Reaction sequence 2
1. D-Ribulose 5-phosphate => D-Arabinose 5-phosphate. D-Arabinose 5-phosphate <=> D-Ribulose 5-phosphate (R01530, EC 5.3.1.13). Catalysed by arabinose-5-phosphate isomerase: LN244_13355.
2. D-Arabinose 5-phosphate => 3-Deoxy-D-manno-octulosonate 8-phosphate. 3-Deoxy-D-manno-octulosonate 8-phosphate + Orthophosphate <=> Phosphoenolpyruvate + D-Arabinose 5-phosphate + H2O (R03254, EC 2.5.1.55). Catalysed by 2-dehydro-3-deoxyphosphooctonate aldolase (KDO 8-P synthase): kdsA (LN244_05475).
3. 3-Deoxy-D-manno-octulosonate 8-phosphate => 3-Deoxy-D-manno-octulosonate. 3-Deoxy-D-manno-octulosonate 8-phosphate + H2O <=> 3-Deoxy-D-manno-octulosonate + Orthophosphate (R03350, EC 3.1.3.45). Catalysed by 3-deoxy-D-manno-octulosonate 8-phosphate phosphatase (KDO 8-P phosphatase): LN244_13360.
4. 3-Deoxy-D-manno-octulosonate => CMP-3-deoxy-D-manno-octulosonate. CTP + 3-Deoxy-D-manno-octulosonate <=> Diphosphate + CMP-3-deoxy-D-manno-octulosonate (R03351, EC 2.7.7.38). Catalysed by 3-deoxy-manno-octulosonate cytidylyltransferase (CMP-KDO synthetase): kdsB (LN244_08895).

## Reaction sequence 3
1. 1,6-Anhydro-N-acetyl-beta-muramate => N-Acetylmuramic acid 6-phosphate. ATP + 1,6-Anhydro-N-acetyl-beta-muramate + H2O <=> ADP + N-Acetylmuramic acid 6-phosphate (R12755, EC 2.7.1.170). Catalysed by anhydro-N-acetylmuramic acid kinase: LN244_14495.
2. N-Acetylmuramic acid 6-phosphate => N-Acetylmuramate. N-Acetylmuramic acid 6-phosphate + H2O <=> N-Acetylmuramate + Orthophosphate (R11785, EC 3.1.3.105). Catalysed by N-acetyl-D-muramate 6-phosphate phosphatase: LN244_04225.
3. N-Acetylmuramate => N-Acetylmuramic acid alpha-1-phosphate. N-Acetylmuramate + ATP <=> N-Acetylmuramic acid alpha-1-phosphate + ADP (R11024, EC 2.7.1.221). Catalysed by N-acetylmuramate 1-kinase: LN244_13490.
4. N-Acetylmuramic acid alpha-1-phosphate => UDP-N-acetylmuramate. N-Acetylmuramic acid alpha-1-phosphate + UTP <=> UDP-N-acetylmuramate + Diphosphate (R11025, EC 2.7.7.99). Catalysed by N-acetyl-alpha-D-muramate 1-phosphate uridylyltransferase: LN244_13485.

## Reaction sequence 4
1. UDP-N-acetyl-alpha-D-glucosamine => UDP-2-acetamido-4-dehydro-2,6-dideoxyglucose. UDP-N-acetyl-alpha-D-glucosamine <=> UDP-2-acetamido-4-dehydro-2,6-dideoxyglucose + H2O (R10266, EC 4.2.1.135). Catalysed by UDP-N-acetylglucosamine 4,6-dehydratase: LN244_11805.
2. UDP-2-acetamido-4-dehydro-2,6-dideoxyglucose => UDP-2-acetamido-2,6-dideoxy-alpha-D-glucose. UDP-2-acetamido-4-dehydro-2,6-dideoxyglucose + NADPH + H+ <=> UDP-2-acetamido-2,6-dideoxy-alpha-D-glucose + NADP+ (R12556, EC 1.1.1.426). Catalysed by UDP-N-acetyl-alpha-D-quinovosamine dehydrogenase: LN244_11830. Alternatively: UDP-2-acetamido-4-dehydro-2,6-dideoxyglucose + NADH + H+ <=> UDP-2-acetamido-2,6-dideoxy-alpha-D-glucose + NAD+ (R12760, EC 1.1.1.426). Catalysed by UDP-N-acetyl-alpha-D-quinovosamine dehydrogenase: LN244_11830.

## Reaction sequence 5
1. D-Fructose 6-phosphate <=> D-Mannose 6-phosphate. D-Mannose 6-phosphate <=> D-Fructose 6-phosphate (R00772, EC 5.3.1.8). Catalysed by mannose-1-phosphate guanylyltransferase / mannose-6-phosphate isomerase: LN244_04685.
2. D-Mannose 6-phosphate <=> D-Mannose 1-phosphate (R01818, EC 5.4.2.8). Catalysed by phosphomannomutase: LN244_11920; phosphomannomutase / phosphoglucomutase: LN244_16110.
3. D-Mannose 1-phosphate => GDP-mannose. GTP + D-Mannose 1-phosphate <=> Diphosphate + GDP-mannose (R00885, EC 2.7.7.13). Catalysed by mannose-1-phosphate guanylyltransferase / mannose-6-phosphate isomerase: LN244_04685.

## Reaction sequence 6
1. UDP-glucose => UDP-glucuronate. UDP-glucose + H2O + 2 NAD+ <=> UDP-glucuronate + 2 NADH + 2 H+ (R00286, EC 1.1.1.22). Catalysed by UDPglucose 6-dehydrogenase: LN244_11810, LN244_15665.
2. UDP-glucuronate <=> UDP-D-galacturonate (R01385, EC 5.1.3.6). Catalysed by UDP-glucuronate 4-epimerase: LN244_15660.

## Reaction sequence 7 (genes listed for only part of it)
1. D-Glucose 1-phosphate => dTDP-glucose. dTTP + D-Glucose 1-phosphate <=> Diphosphate + dTDP-glucose (R02328, EC 2.7.7.24). Catalysed by glucose-1-phosphate thymidylyltransferase: rfbA (LN244_11890).
2. dTDP-glucose => dTDP-4-oxo-6-deoxy-D-glucose. dTDP-glucose <=> dTDP-4-oxo-6-deoxy-D-glucose + H2O (R06513, EC 4.2.1.46). Catalysed by dTDP-glucose 4,6-dehydratase: LN244_11895.
3. dTDP-4-oxo-6-deoxy-D-glucose => dTDP-4-dehydro-beta-L-rhamnose. Reaction R06514. No gene is listed for this step.
4. dTDP-4-dehydro-beta-L-rhamnose => dTDP-L-rhamnose. dTDP-L-rhamnose + NADP+ <=> dTDP-4-dehydro-beta-L-rhamnose + NADPH + H+ (R02777, EC 1.1.1.133). Catalysed by dTDP-4-dehydrorhamnose reductase: rfbD (LN244_15140).

## Reaction sequence 8 (genes listed for only part of it)
1. alpha-D-Glucose => alpha-D-Glucose 6-phosphate. Reaction R01786 or R02189. No gene is listed for this step.
2. alpha-D-Glucose 6-phosphate => D-Glucose 1-phosphate. D-Glucose 1-phosphate <=> alpha-D-Glucose 6-phosphate (R00959, EC 5.4.2.2). Catalysed by phosphomannomutase / phosphoglucomutase: LN244_16110.
3. D-Glucose 1-phosphate => UDP-glucose. UTP + D-Glucose 1-phosphate <=> Diphosphate + UDP-glucose (R00289, EC 2.7.7.9). Catalysed by UTP--glucose-1-phosphate uridylyltransferase: galU (LN244_11760).

## Further reactions
Sedoheptulose 7-phosphate <=> D-glycero-beta-D-manno-Heptose 7-phosphate (R05645, EC 5.3.1.28). Catalysed by D-sedoheptulose 7-phosphate isomerase: LN244_04400.
CDP-4-dehydro-6-deoxy-D-glucose => CDP-4-dehydro-3,6-dideoxy-D-glucose. CDP-4-dehydro-3,6-dideoxy-D-glucose + NAD+ + H2O <=> CDP-4-dehydro-6-deoxy-D-glucose + NADH + H+ (R03391, EC 1.17.1.1). Catalysed by CDP-4-dehydro-6-deoxyglucose reductase, E3: LN244_00725, LN244_04520, LN244_04740.
CDP-4-dehydro-6-deoxy-D-glucose => CDP-4-dehydro-3,6-dideoxy-D-glucose. CDP-4-dehydro-3,6-dideoxy-D-glucose + NADP+ + H2O <=> CDP-4-dehydro-6-deoxy-D-glucose + NADPH + H+ (R03392, EC 1.17.1.1). Catalysed by CDP-4-dehydro-6-deoxyglucose reductase, E3: LN244_00725, LN244_04520, LN244_04740.
Sedoheptulose 7-phosphate <=> D-glycero-alpha-D-manno-Heptose 7-phosphate (R09769, EC 5.3.1.28). Catalysed by D-sedoheptulose 7-phosphate isomerase: LN244_04400.
UDP-glucose <=> UDP-alpha-D-galactose (R00291, EC 5.1.3.2). Catalysed by UDP-glucose 4-epimerase: galE (LN244_11835).
alpha-D-Glucose 6-phosphate <=> D-Fructose 6-phosphate (R13199, EC 5.3.1.9). Catalysed by glucose-6-phosphate isomerase: pgi (LN244_11815).
N-Acetyl-D-glucosamine => N-Acetyl-alpha-D-glucosamine 1-phosphate. N-Acetyl-D-glucosamine + ATP <=> N-Acetyl-alpha-D-glucosamine 1-phosphate + ADP (R08968, EC 2.7.1.162, 2.7.1.-). Catalysed by N-acetylmuramate 1-kinase: LN244_13490.

The pathway described above: Biosynthesis of nucleotide sugars - Marinobacterium sediminicola
KEGG pathway msec01250
Class: Pathway map

## Modules complete in this genome
CMP-KDO biosynthesis, ribulose-5P => CMP-KDO (M00063)
UDP-GlcNAc biosynthesis, prokaryotes, Fru-6P => UDP-GlcNAc (M00909)
UDP-MurNAc biosynthesis, Fru-6P => UDP-MurNAc (M00995)
UDP-GlcA/GalA biosynthesis, UDP-Glc => UDP-GlcA => UDP-GalA (M00999)
UDP-QuiNAc biosynthesis, UDP-GlcNAc => UDP-QuiNAc (M01009)
UDP-MurNAc biosynthesis, anhMurNAc => UDP-MurNAc (M00996)
GDP-Man biosynthesis, Fru-6P => GDP-Man (M01000)
